Alanine, aspartate and glutamate metabolism in an organism or community that the file does not name
Subsystem of model (chan-csu/OptForce_Bdoh), a genome-scale metabolic model of an organism or community that the file does not name. It holds 3 reactions and 6 genes.
The model file names no subsystems; reactions are grouped by the subsystem or pathway that their identifiers have in BiGG, VMH, KEGG or MetaCyc, so a group may be only a fragment of its pathway.

- L-Aspartate ⇌ D-Aspartate. L-Aspartate racemase, encoded by CLAU_0906.
- H+ + L-Aspartate → CO2 + L-Alanine. L-Aspartate 4-carboxy-lyase, encoded by CLAU_1188.
- NH3 + H2O + 2 ATP + CO2 → 3 H+ + Phosphate + 2 ADP + Carbamoylphosphate. Carbon-dioxide:ammonia ligase, encoded by (CLAU_0567 and CLAU_0568) or (CLAU_2444 and CLAU_2445).

Genes: CLAU_0906, CLAU_1188, CLAU_0567, CLAU_0568, CLAU_2444, CLAU_2445